Valine, leucine and isoleucine biosynthesis in an organism or community that the file does not name
Subsystem of Salmonella_SEED_model (Waschina/gapseqEval), a genome-scale metabolic model of an organism or community that the file does not name. It holds 8 reactions and 6 genes.
The model file names no subsystems; reactions are grouped by the subsystem or pathway that their identifiers have in BiGG, VMH, KEGG or MetaCyc, so a group may be only a fragment of its pathway.

1. L-Valine:pyruvate aminotransferase, EC 2.6.1.66
   Pyruvate + L-Valine ⇌ L-Alanine + 3-Methyl-2-oxobutanoate  (cytosol_0)
   Genes: 6666666.524383.peg.3676

2. acetyl CoA 3 methyl 2 oxobutanoate C acetyltransferase thioester hydrolysing carboxymethyl forming, EC 2.3.3.13, 4.1.3.12
   H2O + Acetyl-CoA + 3-Methyl-2-oxobutanoate → CoA + H+ + 2-Isopropylmalate  (cytosol_0)
   Genes: 6666666.524383.peg.75

3. 2-Isopropylmalate hydro-lyase, EC 4.2.1.33
   2-Isopropylmalate ⇌ H2O + 2-Isopropylmaleate  (cytosol_0)
   Genes: 6666666.524383.peg.72 or 6666666.524383.peg.73 or (6666666.524383.peg.72 and 6666666.524383.peg.73)

4. 3-Isopropylmalate hydro-lyase, EC 4.2.1.33
   3-Isopropylmalate ⇌ H2O + 2-Isopropylmaleate  (cytosol_0)
   Genes: 6666666.524383.peg.72 or 6666666.524383.peg.73 or (6666666.524383.peg.72 and 6666666.524383.peg.73)

5. 3-Isopropylmalate:NAD+ oxidoreductase, EC 1.1.1.85
   NAD + 3-Isopropylmalate ⇌ NADH + H+ + 2-isopropyl-3-oxosuccinate  (cytosol_0)
   Genes: 6666666.524383.peg.74 or 6666666.524383.peg.74

6. 2-Oxo-4-methyl-3-carboxypentanoate decarboxylation
   H+ + 2-isopropyl-3-oxosuccinate → CO2 + 4MOP  (cytosol_0)
   Genes: 6666666.524383.peg.74

7. 2 3 Dihydroxy 3 methylpentanoate hydro lyase, EC 4.2.1.9
   2,3-Dihydroxy-3-methylvalerate → H2O + 3MOP  (cytosol_0)
   Genes: 6666666.524383.peg.3873

8. 2R 3S 3 methylmalate NAD plus oxidoreductase, EC 1.1.1.85
   NADH + CO2 + 2-Oxobutyrate ⇌ NAD + D-erythro-3-Methylmalate  (cytosol_0)
   Genes: 6666666.524383.peg.74